One subsystem of AGORA 1.03 Bacteroides sp. 3_1_40A, a genome-scale metabolic model of Bacteroides sp. 3_1_40A: 3 reactions and 8 genes.

- Acetyl-CoA + ATP + Bicarbonate => ADP + proton + Malonyl-CoA + hydrogenphosphate in the cytosol. Acetyl Coenzyme A Carboxylase (EC 6.4.1.2), encoded by 469593.3.peg.1130 or 469593.3.peg.4509 or 469593.3.peg.524.
- acyl carrier protein + Malonyl-CoA <=> Coenzyme A + Malonyl-[acyl-carrier protein] in the cytosol. Malonyl Coenzyme A-Acp Transacylase (EC 2.3.1.-, 2.3.1.0, 2.3.1.39), encoded by 469593.3.peg.3522.
- acyl carrier protein + Acetyl-CoA <=> Acetyl-ACP + Coenzyme A in the cytosol. Acetyl Coenzyme A Acp Transacylase (EC 2.3.1.-, 2.3.1.179, 2.3.1.180), encoded by (469593.3.peg.1000 and 469593.3.peg.2663) or (469593.3.peg.2663 and 469593.3.peg.38 and 469593.3.peg.40).

Genes: 469593.3.peg.1130, 469593.3.peg.4509, 469593.3.peg.524, 469593.3.peg.1000, 469593.3.peg.2663, 469593.3.peg.38, 469593.3.peg.40, 469593.3.peg.3522

Subsystem: Fatty acid oxidation